Retinol metabolism in Escherichia coli MS 21-1
Subsystem of Escherichia_15 (cgj-tang/MAMBO_MCMC_run), a genome-scale metabolic model of Escherichia coli MS 21-1. It holds 4 reactions and 7 genes.
The model file names no subsystems; reactions are grouped by the subsystem or pathway that their identifiers have in BiGG, VMH, KEGG or MetaCyc, so a group may be only a fragment of its pathway.

1. Palmitoyl-CoA:retinol O-acyltransferase (rxn01701_c0), EC 2.3.1.76
   Palmitoyl-CoA + Retinol <=> CoA + Retinol palmitate  (cytosol_0)
   Genes: fig|749527.3.peg.1630

2. Acyl-CoA:retinol O-acyltransferase (rxn06160_c0), EC 2.3.1.76
   Retinol + Acyl-CoA <=> CoA + H+ + Retinyl ester  (cytosol_0)
   Genes: fig|749527.3.peg.1630

3. Retinol:NAD+ oxidoreductase (rxn01530_c0), EC 1.1.1.1, 1.1.1.105
   NAD + Retinol <=> NADH + H+ + Retinal  (cytosol_0)
   Genes: (fig|749527.3.peg.2030) or (fig|749527.3.peg.2332) or (fig|749527.3.peg.895) or (fig|749527.3.peg.3719) or (fig|749527.3.peg.2533) or (fig|749527.3.peg.3139)

4. Palmitoyl-CoA:retinol O-acyltransferase (rxn11892_c0), EC 2.3.1.76
   Palmitoyl-CoA + 11-cis-Retinol <=> CoA + 11-cis-Retinyl palmitate  (cytosol_0)
   Genes: fig|749527.3.peg.1630

Genes: fig|749527.3.peg.1630, fig|749527.3.peg.2030, fig|749527.3.peg.2332, fig|749527.3.peg.895, fig|749527.3.peg.3719, fig|749527.3.peg.2533, fig|749527.3.peg.3139